One subsystem of Carnobacterium_maltaromaticum_A41_bc85_testmultiplegenomes (TheMEMOLab/SalmonMicrobialGenomeAtlas_SMGA), a genome-scale metabolic model of Carnobacterium maltaromaticum: 32 reactions and 66 genes.

reaction | equation | compartment | EC | gene rule | PMID
6-phospho-beta-glucosidase | H2O + Salicin 6-phosphate => 2-(Hydroxymethyl)phenol + D-Glucose 6-phosphate | cytosol | 3.2.1.86 | Carnobacterium_maltaromaticum_A41_bc85__testmultiplegenomes.RAST.CDS.3463 or Carnobacterium_maltaromaticum_A41_bc85__testmultiplegenomes.RAST.CDS.3594 or Carnobacterium_maltaromaticum_A41_bc85__testmultiplegenomes.RAST.CDS.677 or Carnobacterium_maltaromaticum_A41_bc85__testmultiplegenomes.RAST.CDS.163 or Carnobacterium_maltaromaticum_A41_bc85__testmultiplegenomes.RAST.CDS.283 or Carnobacterium_maltaromaticum_A41_bc85__testmultiplegenomes.RAST.CDS.1065 or Carnobacterium_maltaromaticum_A41_bc85__testmultiplegenomes.RAST.CDS.3439 or Carnobacterium_maltaromaticum_A41_bc85__testmultiplegenomes.RAST.CDS.883 or Carnobacterium_maltaromaticum_A41_bc85__testmultiplegenomes.RAST.CDS.755 or Carnobacterium_maltaromaticum_A41_bc85__testmultiplegenomes.RAST.CDS.149 or Carnobacterium_maltaromaticum_A41_bc85__testmultiplegenomes.RAST.CDS.282 or Carnobacterium_maltaromaticum_A41_bc85__testmultiplegenomes.RAST.CDS.2794 or Carnobacterium_maltaromaticum_A41_bc85__testmultiplegenomes.RAST.CDS.1121 or Carnobacterium_maltaromaticum_A41_bc85__testmultiplegenomes.RAST.CDS.3334 or Carnobacterium_maltaromaticum_A41_bc85__testmultiplegenomes.RAST.CDS.4104 or Carnobacterium_maltaromaticum_A41_bc85__testmultiplegenomes.RAST.CDS.3335 or Carnobacterium_maltaromaticum_A41_bc85__testmultiplegenomes.RAST.CDS.3816 or Carnobacterium_maltaromaticum_A41_bc85__testmultiplegenomes.RAST.CDS.3595 or Carnobacterium_maltaromaticum_A41_bc85__testmultiplegenomes.RAST.CDS.229 or Carnobacterium_maltaromaticum_A41_bc85__testmultiplegenomes.RAST.CDS.2632 or Carnobacterium_maltaromaticum_A41_bc85__testmultiplegenomes.RAST.CDS.1185 or Carnobacterium_maltaromaticum_A41_bc85__testmultiplegenomes.RAST.CDS.3462 or Carnobacterium_maltaromaticum_A41_bc85__testmultiplegenomes.RAST.CDS.3815 | -
Glucose-6-Phosphate Isomerase | D-Glucose 6-phosphate <=> D-Fructose 6-phosphate | cytosol | 5.3.1.9 | Carnobacterium_maltaromaticum_A41_bc85__testmultiplegenomes.RAST.CDS.1241 or Carnobacterium_maltaromaticum_A41_bc85__testmultiplegenomes.RAST.CDS.1240 | -
beta-D-Glucose 6-phosphate ketol-isomerase | beta-D-glucose 6-phosphate <=> D-Fructose 6-phosphate | cytosol | 5.3.1.9 | Carnobacterium_maltaromaticum_A41_bc85__testmultiplegenomes.RAST.CDS.1241 or Carnobacterium_maltaromaticum_A41_bc85__testmultiplegenomes.RAST.CDS.1240 | -
Phosphofructokinase | ATP + D-Fructose 6-phosphate => ADP + D-Fructose 1,6-bisphosphate + H+ | cytosol | 2.7.1.11 | Carnobacterium_maltaromaticum_A41_bc85__testmultiplegenomes.RAST.CDS.1796 | -
Fructose-Bisphosphate Aldolase | D-Fructose 1,6-bisphosphate <=> Dihydroxyacetone phosphate + Glyceraldehyde 3-phosphate | cytosol | 4.1.2.13 | Carnobacterium_maltaromaticum_A41_bc85__testmultiplegenomes.RAST.CDS.216 | -
Triose-Phosphate Isomerase | Dihydroxyacetone phosphate <=> Glyceraldehyde 3-phosphate | cytosol | 5.3.1.1 | Carnobacterium_maltaromaticum_A41_bc85__testmultiplegenomes.RAST.CDS.2973 | -
Glyceraldehyde-3-Phosphate Dehydrogenase | Glyceraldehyde 3-phosphate + NAD+ + phosphate <=> 3-Phospho-D-glyceroyl phosphate + H+ + NADH | cytosol | 1.2.1.12, 1.2.1.59 | Carnobacterium_maltaromaticum_A41_bc85__testmultiplegenomes.RAST.CDS.2977 or Carnobacterium_maltaromaticum_A41_bc85__testmultiplegenomes.RAST.CDS.2978 | -
Acylphosphatase | 3-Phospho-D-glyceroyl phosphate + H2O => 3-Phospho-D-glycerate + H+ + phosphate | cytosol | 3.6.1.7 | Carnobacterium_maltaromaticum_A41_bc85__testmultiplegenomes.RAST.CDS.2496 | -
Phosphoglycerate Kinase | 3-Phospho-D-glycerate + ATP <=> 3-Phospho-D-glyceroyl phosphate + ADP | cytosol | 2.7.2.3 | Carnobacterium_maltaromaticum_A41_bc85__testmultiplegenomes.RAST.CDS.2974 or Carnobacterium_maltaromaticum_A41_bc85__testmultiplegenomes.RAST.CDS.2976 or Carnobacterium_maltaromaticum_A41_bc85__testmultiplegenomes.RAST.CDS.2975 | -
Phosphoglycerate Mutase | D-Glycerate 2-phosphate <=> 3-Phospho-D-glycerate | cytosol | 5.4.2.1, 5.4.2.11, 5.4.2.12 | Carnobacterium_maltaromaticum_A41_bc85__testmultiplegenomes.RAST.CDS.3363 or Carnobacterium_maltaromaticum_A41_bc85__testmultiplegenomes.RAST.CDS.2972 | -
Fructose-Bisphosphatase | D-Fructose 1,6-bisphosphate + H2O => D-Fructose 6-phosphate + phosphate | cytosol | 3.1.3.11 | Carnobacterium_maltaromaticum_A41_bc85__testmultiplegenomes.RAST.CDS.1078 | -
Phosphoglucomutase | D-Glucose 1-phosphate <=> D-Glucose 6-phosphate | cytosol | 5.4.2.2, 5.4.2.5, 5.4.2.8 | - | -
Salicin 6 phosphate glucohydrolase | H2O + Salicin 6-phosphate => 2-(Hydroxymethyl)phenol + beta-D-glucose 6-phosphate | cytosol | - | Carnobacterium_maltaromaticum_A41_bc85__testmultiplegenomes.RAST.CDS.755 or Carnobacterium_maltaromaticum_A41_bc85__testmultiplegenomes.RAST.CDS.883 or Carnobacterium_maltaromaticum_A41_bc85__testmultiplegenomes.RAST.CDS.282 or Carnobacterium_maltaromaticum_A41_bc85__testmultiplegenomes.RAST.CDS.149 or Carnobacterium_maltaromaticum_A41_bc85__testmultiplegenomes.RAST.CDS.3463 or Carnobacterium_maltaromaticum_A41_bc85__testmultiplegenomes.RAST.CDS.3594 or Carnobacterium_maltaromaticum_A41_bc85__testmultiplegenomes.RAST.CDS.283 or Carnobacterium_maltaromaticum_A41_bc85__testmultiplegenomes.RAST.CDS.677 or Carnobacterium_maltaromaticum_A41_bc85__testmultiplegenomes.RAST.CDS.163 or Carnobacterium_maltaromaticum_A41_bc85__testmultiplegenomes.RAST.CDS.1065 or Carnobacterium_maltaromaticum_A41_bc85__testmultiplegenomes.RAST.CDS.3439 or Carnobacterium_maltaromaticum_A41_bc85__testmultiplegenomes.RAST.CDS.229 or Carnobacterium_maltaromaticum_A41_bc85__testmultiplegenomes.RAST.CDS.3595 or Carnobacterium_maltaromaticum_A41_bc85__testmultiplegenomes.RAST.CDS.1185 or Carnobacterium_maltaromaticum_A41_bc85__testmultiplegenomes.RAST.CDS.2632 or Carnobacterium_maltaromaticum_A41_bc85__testmultiplegenomes.RAST.CDS.3815 or Carnobacterium_maltaromaticum_A41_bc85__testmultiplegenomes.RAST.CDS.3462 or Carnobacterium_maltaromaticum_A41_bc85__testmultiplegenomes.RAST.CDS.2794 or Carnobacterium_maltaromaticum_A41_bc85__testmultiplegenomes.RAST.CDS.1121 or Carnobacterium_maltaromaticum_A41_bc85__testmultiplegenomes.RAST.CDS.3334 or Carnobacterium_maltaromaticum_A41_bc85__testmultiplegenomes.RAST.CDS.3335 or Carnobacterium_maltaromaticum_A41_bc85__testmultiplegenomes.RAST.CDS.4104 or Carnobacterium_maltaromaticum_A41_bc85__testmultiplegenomes.RAST.CDS.3816 | -
phosphoglucomutase | beta D-Glucose 1-phosphate <=> beta-D-glucose 6-phosphate | cytosol | - | Carnobacterium_maltaromaticum_A41_bc85__testmultiplegenomes.RAST.CDS.2843 | -
Arbutin 6-phosphate glucohydrolase | Arbutin 6-phosphate + H2O => D-Glucose 6-phosphate + Hydroquinone | cytosol | 3.2.1.86 | Carnobacterium_maltaromaticum_A41_bc85__testmultiplegenomes.RAST.CDS.229 or Carnobacterium_maltaromaticum_A41_bc85__testmultiplegenomes.RAST.CDS.3595 or Carnobacterium_maltaromaticum_A41_bc85__testmultiplegenomes.RAST.CDS.3815 or Carnobacterium_maltaromaticum_A41_bc85__testmultiplegenomes.RAST.CDS.3462 or Carnobacterium_maltaromaticum_A41_bc85__testmultiplegenomes.RAST.CDS.1185 or Carnobacterium_maltaromaticum_A41_bc85__testmultiplegenomes.RAST.CDS.2632 or Carnobacterium_maltaromaticum_A41_bc85__testmultiplegenomes.RAST.CDS.3334 or Carnobacterium_maltaromaticum_A41_bc85__testmultiplegenomes.RAST.CDS.2794 or Carnobacterium_maltaromaticum_A41_bc85__testmultiplegenomes.RAST.CDS.1121 or Carnobacterium_maltaromaticum_A41_bc85__testmultiplegenomes.RAST.CDS.3816 or Carnobacterium_maltaromaticum_A41_bc85__testmultiplegenomes.RAST.CDS.3335 or Carnobacterium_maltaromaticum_A41_bc85__testmultiplegenomes.RAST.CDS.4104 or Carnobacterium_maltaromaticum_A41_bc85__testmultiplegenomes.RAST.CDS.883 or Carnobacterium_maltaromaticum_A41_bc85__testmultiplegenomes.RAST.CDS.755 or Carnobacterium_maltaromaticum_A41_bc85__testmultiplegenomes.RAST.CDS.282 or Carnobacterium_maltaromaticum_A41_bc85__testmultiplegenomes.RAST.CDS.149 or Carnobacterium_maltaromaticum_A41_bc85__testmultiplegenomes.RAST.CDS.3594 or Carnobacterium_maltaromaticum_A41_bc85__testmultiplegenomes.RAST.CDS.3463 or Carnobacterium_maltaromaticum_A41_bc85__testmultiplegenomes.RAST.CDS.1065 or Carnobacterium_maltaromaticum_A41_bc85__testmultiplegenomes.RAST.CDS.3439 or Carnobacterium_maltaromaticum_A41_bc85__testmultiplegenomes.RAST.CDS.283 or Carnobacterium_maltaromaticum_A41_bc85__testmultiplegenomes.RAST.CDS.677 or Carnobacterium_maltaromaticum_A41_bc85__testmultiplegenomes.RAST.CDS.163 | -
Arbutin 6-phosphate glucohydrolase | Arbutin 6-phosphate + H2O => beta-D-glucose 6-phosphate + Hydroquinone | cytosol | - | Carnobacterium_maltaromaticum_A41_bc85__testmultiplegenomes.RAST.CDS.229 or Carnobacterium_maltaromaticum_A41_bc85__testmultiplegenomes.RAST.CDS.3595 or Carnobacterium_maltaromaticum_A41_bc85__testmultiplegenomes.RAST.CDS.1185 or Carnobacterium_maltaromaticum_A41_bc85__testmultiplegenomes.RAST.CDS.2632 or Carnobacterium_maltaromaticum_A41_bc85__testmultiplegenomes.RAST.CDS.3815 or Carnobacterium_maltaromaticum_A41_bc85__testmultiplegenomes.RAST.CDS.3462 or Carnobacterium_maltaromaticum_A41_bc85__testmultiplegenomes.RAST.CDS.1121 or Carnobacterium_maltaromaticum_A41_bc85__testmultiplegenomes.RAST.CDS.2794 or Carnobacterium_maltaromaticum_A41_bc85__testmultiplegenomes.RAST.CDS.3334 or Carnobacterium_maltaromaticum_A41_bc85__testmultiplegenomes.RAST.CDS.3335 or Carnobacterium_maltaromaticum_A41_bc85__testmultiplegenomes.RAST.CDS.4104 or Carnobacterium_maltaromaticum_A41_bc85__testmultiplegenomes.RAST.CDS.3816 or Carnobacterium_maltaromaticum_A41_bc85__testmultiplegenomes.RAST.CDS.755 or Carnobacterium_maltaromaticum_A41_bc85__testmultiplegenomes.RAST.CDS.883 or Carnobacterium_maltaromaticum_A41_bc85__testmultiplegenomes.RAST.CDS.282 or Carnobacterium_maltaromaticum_A41_bc85__testmultiplegenomes.RAST.CDS.149 or Carnobacterium_maltaromaticum_A41_bc85__testmultiplegenomes.RAST.CDS.3463 or Carnobacterium_maltaromaticum_A41_bc85__testmultiplegenomes.RAST.CDS.3594 or Carnobacterium_maltaromaticum_A41_bc85__testmultiplegenomes.RAST.CDS.283 or Carnobacterium_maltaromaticum_A41_bc85__testmultiplegenomes.RAST.CDS.677 or Carnobacterium_maltaromaticum_A41_bc85__testmultiplegenomes.RAST.CDS.163 or Carnobacterium_maltaromaticum_A41_bc85__testmultiplegenomes.RAST.CDS.1065 or Carnobacterium_maltaromaticum_A41_bc85__testmultiplegenomes.RAST.CDS.3439 | -
alcohol dehydrogenase (ethanol) | Ethanol + NAD+ <=> Acetaldehyde + H+ + NADH | cytosol | 1.1.1.1, 1.1.1.71 | Carnobacterium_maltaromaticum_A41_bc85__testmultiplegenomes.RAST.CDS.534 or Carnobacterium_maltaromaticum_A41_bc85__testmultiplegenomes.RAST.CDS.641 or Carnobacterium_maltaromaticum_A41_bc85__testmultiplegenomes.RAST.CDS.169 or Carnobacterium_maltaromaticum_A41_bc85__testmultiplegenomes.RAST.CDS.2441 or Carnobacterium_maltaromaticum_A41_bc85__testmultiplegenomes.RAST.CDS.1774 | -
Thiamin diphosphate carboxylase | Acetaldehyde + Thiamine diphosphate <=> Hydroxy ethyl Thiamin diphosphate | cytosol | - | Carnobacterium_maltaromaticum_A41_bc85__testmultiplegenomes.RAST.CDS.608 or Carnobacterium_maltaromaticum_A41_bc85__testmultiplegenomes.RAST.CDS.609 | -
6-phospho-beta-glucosidase | 6-Phospho-beta-D-glucosyl-(1,4)-D-glucose + H2O => D-Glucose 6-phosphate + D-glucose | cytosol | - | Carnobacterium_maltaromaticum_A41_bc85__testmultiplegenomes.RAST.CDS.883 or Carnobacterium_maltaromaticum_A41_bc85__testmultiplegenomes.RAST.CDS.755 or Carnobacterium_maltaromaticum_A41_bc85__testmultiplegenomes.RAST.CDS.282 or Carnobacterium_maltaromaticum_A41_bc85__testmultiplegenomes.RAST.CDS.149 or Carnobacterium_maltaromaticum_A41_bc85__testmultiplegenomes.RAST.CDS.3463 or Carnobacterium_maltaromaticum_A41_bc85__testmultiplegenomes.RAST.CDS.3594 or Carnobacterium_maltaromaticum_A41_bc85__testmultiplegenomes.RAST.CDS.283 or Carnobacterium_maltaromaticum_A41_bc85__testmultiplegenomes.RAST.CDS.677 or Carnobacterium_maltaromaticum_A41_bc85__testmultiplegenomes.RAST.CDS.163 or Carnobacterium_maltaromaticum_A41_bc85__testmultiplegenomes.RAST.CDS.3439 or Carnobacterium_maltaromaticum_A41_bc85__testmultiplegenomes.RAST.CDS.1065 or Carnobacterium_maltaromaticum_A41_bc85__testmultiplegenomes.RAST.CDS.229 or Carnobacterium_maltaromaticum_A41_bc85__testmultiplegenomes.RAST.CDS.3595 or Carnobacterium_maltaromaticum_A41_bc85__testmultiplegenomes.RAST.CDS.1185 or Carnobacterium_maltaromaticum_A41_bc85__testmultiplegenomes.RAST.CDS.2632 or Carnobacterium_maltaromaticum_A41_bc85__testmultiplegenomes.RAST.CDS.3815 or Carnobacterium_maltaromaticum_A41_bc85__testmultiplegenomes.RAST.CDS.3462 or Carnobacterium_maltaromaticum_A41_bc85__testmultiplegenomes.RAST.CDS.2794 or Carnobacterium_maltaromaticum_A41_bc85__testmultiplegenomes.RAST.CDS.1121 or Carnobacterium_maltaromaticum_A41_bc85__testmultiplegenomes.RAST.CDS.3334 or Carnobacterium_maltaromaticum_A41_bc85__testmultiplegenomes.RAST.CDS.3335 or Carnobacterium_maltaromaticum_A41_bc85__testmultiplegenomes.RAST.CDS.4104 or Carnobacterium_maltaromaticum_A41_bc85__testmultiplegenomes.RAST.CDS.3816 | -
Hexokinase (D-Glucose:ATP) | ATP + D-glucose => ADP + D-Glucose 6-phosphate + H+ | cytosol | 2.7.1.1, 2.7.1.2 | Carnobacterium_maltaromaticum_A41_bc85__testmultiplegenomes.RAST.CDS.2414 | -
Enolase | D-Glycerate 2-phosphate <=> H2O + Phosphoenolpyruvate | cytosol | 4.2.1.11 | Carnobacterium_maltaromaticum_A41_bc85__testmultiplegenomes.RAST.CDS.2971 or Carnobacterium_maltaromaticum_A41_bc85__testmultiplegenomes.RAST.CDS.2970 | -
Pyruvate Kinase | ADP + H+ + Phosphoenolpyruvate => ATP + Pyruvate | cytosol | 2.7.1.40 | Carnobacterium_maltaromaticum_A41_bc85__testmultiplegenomes.RAST.CDS.1797 or Carnobacterium_maltaromaticum_A41_bc85__testmultiplegenomes.RAST.CDS.1798 | -
L-Lactate Dehydrogenase | L-lactate + NAD+ <=> H+ + NADH + Pyruvate | cytosol | 1.1.1.27 | Carnobacterium_maltaromaticum_A41_bc85__testmultiplegenomes.RAST.CDS.574 or Carnobacterium_maltaromaticum_A41_bc85__testmultiplegenomes.RAST.CDS.1623 or Carnobacterium_maltaromaticum_A41_bc85__testmultiplegenomes.RAST.CDS.575 or Carnobacterium_maltaromaticum_A41_bc85__testmultiplegenomes.RAST.CDS.1624 or Carnobacterium_maltaromaticum_A41_bc85__testmultiplegenomes.RAST.CDS.941 or Carnobacterium_maltaromaticum_A41_bc85__testmultiplegenomes.RAST.CDS.756 or Carnobacterium_maltaromaticum_A41_bc85__testmultiplegenomes.RAST.CDS.942 | -
GTP:Pyruvate O2-Phosphotransferase | GDP + H+ + Phosphoenolpyruvate => GTP + Pyruvate | cytosol | - | Carnobacterium_maltaromaticum_A41_bc85__testmultiplegenomes.RAST.CDS.1798 or Carnobacterium_maltaromaticum_A41_bc85__testmultiplegenomes.RAST.CDS.1797 | -
CTP:Pyruvate O2-Phosphotransferase | CDP + H+ + Phosphoenolpyruvate => CTP + Pyruvate | cytosol | - | Carnobacterium_maltaromaticum_A41_bc85__testmultiplegenomes.RAST.CDS.1798 or Carnobacterium_maltaromaticum_A41_bc85__testmultiplegenomes.RAST.CDS.1797 | -
UTP:Pyruvate O2-Phosphotransferase | H+ + Phosphoenolpyruvate + UDP => Pyruvate + UTP | cytosol | - | Carnobacterium_maltaromaticum_A41_bc85__testmultiplegenomes.RAST.CDS.1797 or Carnobacterium_maltaromaticum_A41_bc85__testmultiplegenomes.RAST.CDS.1798 | -
DATP:Pyruvate O2-Phosphotransferase | dADP + H+ + Phosphoenolpyruvate => dATP + Pyruvate | cytosol | 2.7.1.40 | Carnobacterium_maltaromaticum_A41_bc85__testmultiplegenomes.RAST.CDS.1798 or Carnobacterium_maltaromaticum_A41_bc85__testmultiplegenomes.RAST.CDS.1797 | -
DATP:Pyruvate O2-Phosphotransferase | dGDP + H+ + Phosphoenolpyruvate => dGTP + Pyruvate | cytosol | - | Carnobacterium_maltaromaticum_A41_bc85__testmultiplegenomes.RAST.CDS.1797 or Carnobacterium_maltaromaticum_A41_bc85__testmultiplegenomes.RAST.CDS.1798 | -
fructose-1-phosphate kinase | ATP + D-Fructose 1-phosphate => ADP + D-Fructose 1,6-bisphosphate + H+ | cytosol | 2.7.1.56 | (Carnobacterium_maltaromaticum_A41_bc85__testmultiplegenomes.RAST.CDS.2805 or Carnobacterium_maltaromaticum_A41_bc85__testmultiplegenomes.RAST.CDS.142 or Carnobacterium_maltaromaticum_A41_bc85__testmultiplegenomes.RAST.CDS.2806) and (Carnobacterium_maltaromaticum_A41_bc85__testmultiplegenomes.RAST.CDS.2337 or Carnobacterium_maltaromaticum_A41_bc85__testmultiplegenomes.RAST.CDS.142 or Carnobacterium_maltaromaticum_A41_bc85__testmultiplegenomes.RAST.CDS.2336) | -
pyruvate dehydrogenase (dihydrolipoamide) reversible | S-Acetyldihydrolipoamide + CoA <=> Acetyl-CoA + dihydrolipoamide | cytosol | 2.3.1.12, 2.3.1.168 | Carnobacterium_maltaromaticum_A41_bc85__testmultiplegenomes.RAST.CDS.1621 or Carnobacterium_maltaromaticum_A41_bc85__testmultiplegenomes.RAST.CDS.1620 or Carnobacterium_maltaromaticum_A41_bc85__testmultiplegenomes.RAST.CDS.1619 | -
pyruvate dehydrogenase (dihydrolipoamide dehydrogenase) | dihydrolipoamide + NAD+ => H+ + lipoamide + NADH | cytosol | - | Carnobacterium_maltaromaticum_A41_bc85__testmultiplegenomes.RAST.CDS.1622 | -
Phosphofructokinase | ATP + D-Tagatose 6-phosphate => ADP + H+ + D-Tagatose 1,6-biphosphate | cytosol | 2.7.1.11, 2.7.1.144, 2.7.1.56 | Carnobacterium_maltaromaticum_A41_bc85__testmultiplegenomes.RAST.CDS.1796 or (Carnobacterium_maltaromaticum_A41_bc85__testmultiplegenomes.RAST.CDS.2806 or Carnobacterium_maltaromaticum_A41_bc85__testmultiplegenomes.RAST.CDS.142 or Carnobacterium_maltaromaticum_A41_bc85__testmultiplegenomes.RAST.CDS.2805) | -

Genes: Carnobacterium_maltaromaticum_A41_bc85__testmultiplegenomes.RAST.CDS.3463, Carnobacterium_maltaromaticum_A41_bc85__testmultiplegenomes.RAST.CDS.3594, Carnobacterium_maltaromaticum_A41_bc85__testmultiplegenomes.RAST.CDS.677, Carnobacterium_maltaromaticum_A41_bc85__testmultiplegenomes.RAST.CDS.163, Carnobacterium_maltaromaticum_A41_bc85__testmultiplegenomes.RAST.CDS.283, Carnobacterium_maltaromaticum_A41_bc85__testmultiplegenomes.RAST.CDS.1065, Carnobacterium_maltaromaticum_A41_bc85__testmultiplegenomes.RAST.CDS.3439, Carnobacterium_maltaromaticum_A41_bc85__testmultiplegenomes.RAST.CDS.883, Carnobacterium_maltaromaticum_A41_bc85__testmultiplegenomes.RAST.CDS.755, Carnobacterium_maltaromaticum_A41_bc85__testmultiplegenomes.RAST.CDS.149, Carnobacterium_maltaromaticum_A41_bc85__testmultiplegenomes.RAST.CDS.282, Carnobacterium_maltaromaticum_A41_bc85__testmultiplegenomes.RAST.CDS.2794, Carnobacterium_maltaromaticum_A41_bc85__testmultiplegenomes.RAST.CDS.1121, Carnobacterium_maltaromaticum_A41_bc85__testmultiplegenomes.RAST.CDS.3334, Carnobacterium_maltaromaticum_A41_bc85__testmultiplegenomes.RAST.CDS.4104, Carnobacterium_maltaromaticum_A41_bc85__testmultiplegenomes.RAST.CDS.3335, Carnobacterium_maltaromaticum_A41_bc85__testmultiplegenomes.RAST.CDS.3816, Carnobacterium_maltaromaticum_A41_bc85__testmultiplegenomes.RAST.CDS.3595, Carnobacterium_maltaromaticum_A41_bc85__testmultiplegenomes.RAST.CDS.229, Carnobacterium_maltaromaticum_A41_bc85__testmultiplegenomes.RAST.CDS.2632, Carnobacterium_maltaromaticum_A41_bc85__testmultiplegenomes.RAST.CDS.1185, Carnobacterium_maltaromaticum_A41_bc85__testmultiplegenomes.RAST.CDS.3462, Carnobacterium_maltaromaticum_A41_bc85__testmultiplegenomes.RAST.CDS.3815, Carnobacterium_maltaromaticum_A41_bc85__testmultiplegenomes.RAST.CDS.2496, Carnobacterium_maltaromaticum_A41_bc85__testmultiplegenomes.RAST.CDS.534, Carnobacterium_maltaromaticum_A41_bc85__testmultiplegenomes.RAST.CDS.641, Carnobacterium_maltaromaticum_A41_bc85__testmultiplegenomes.RAST.CDS.169, Carnobacterium_maltaromaticum_A41_bc85__testmultiplegenomes.RAST.CDS.2441, Carnobacterium_maltaromaticum_A41_bc85__testmultiplegenomes.RAST.CDS.1774, Carnobacterium_maltaromaticum_A41_bc85__testmultiplegenomes.RAST.CDS.2971, Carnobacterium_maltaromaticum_A41_bc85__testmultiplegenomes.RAST.CDS.2970, Carnobacterium_maltaromaticum_A41_bc85__testmultiplegenomes.RAST.CDS.216, Carnobacterium_maltaromaticum_A41_bc85__testmultiplegenomes.RAST.CDS.1078, Carnobacterium_maltaromaticum_A41_bc85__testmultiplegenomes.RAST.CDS.2805, Carnobacterium_maltaromaticum_A41_bc85__testmultiplegenomes.RAST.CDS.142, Carnobacterium_maltaromaticum_A41_bc85__testmultiplegenomes.RAST.CDS.2806, Carnobacterium_maltaromaticum_A41_bc85__testmultiplegenomes.RAST.CDS.2337, Carnobacterium_maltaromaticum_A41_bc85__testmultiplegenomes.RAST.CDS.2336, Carnobacterium_maltaromaticum_A41_bc85__testmultiplegenomes.RAST.CDS.1241, Carnobacterium_maltaromaticum_A41_bc85__testmultiplegenomes.RAST.CDS.1240, Carnobacterium_maltaromaticum_A41_bc85__testmultiplegenomes.RAST.CDS.2977, Carnobacterium_maltaromaticum_A41_bc85__testmultiplegenomes.RAST.CDS.2978, Carnobacterium_maltaromaticum_A41_bc85__testmultiplegenomes.RAST.CDS.2414, Carnobacterium_maltaromaticum_A41_bc85__testmultiplegenomes.RAST.CDS.574, Carnobacterium_maltaromaticum_A41_bc85__testmultiplegenomes.RAST.CDS.1623, Carnobacterium_maltaromaticum_A41_bc85__testmultiplegenomes.RAST.CDS.575, Carnobacterium_maltaromaticum_A41_bc85__testmultiplegenomes.RAST.CDS.1624, Carnobacterium_maltaromaticum_A41_bc85__testmultiplegenomes.RAST.CDS.941, Carnobacterium_maltaromaticum_A41_bc85__testmultiplegenomes.RAST.CDS.756, Carnobacterium_maltaromaticum_A41_bc85__testmultiplegenomes.RAST.CDS.942, Carnobacterium_maltaromaticum_A41_bc85__testmultiplegenomes.RAST.CDS.1621, Carnobacterium_maltaromaticum_A41_bc85__testmultiplegenomes.RAST.CDS.1620, Carnobacterium_maltaromaticum_A41_bc85__testmultiplegenomes.RAST.CDS.1619, Carnobacterium_maltaromaticum_A41_bc85__testmultiplegenomes.RAST.CDS.1622, Carnobacterium_maltaromaticum_A41_bc85__testmultiplegenomes.RAST.CDS.1796, Carnobacterium_maltaromaticum_A41_bc85__testmultiplegenomes.RAST.CDS.2974, Carnobacterium_maltaromaticum_A41_bc85__testmultiplegenomes.RAST.CDS.2976, Carnobacterium_maltaromaticum_A41_bc85__testmultiplegenomes.RAST.CDS.2975, Carnobacterium_maltaromaticum_A41_bc85__testmultiplegenomes.RAST.CDS.3363, Carnobacterium_maltaromaticum_A41_bc85__testmultiplegenomes.RAST.CDS.2972, Carnobacterium_maltaromaticum_A41_bc85__testmultiplegenomes.RAST.CDS.2843, Carnobacterium_maltaromaticum_A41_bc85__testmultiplegenomes.RAST.CDS.1797, Carnobacterium_maltaromaticum_A41_bc85__testmultiplegenomes.RAST.CDS.1798, Carnobacterium_maltaromaticum_A41_bc85__testmultiplegenomes.RAST.CDS.608, Carnobacterium_maltaromaticum_A41_bc85__testmultiplegenomes.RAST.CDS.609, Carnobacterium_maltaromaticum_A41_bc85__testmultiplegenomes.RAST.CDS.2973

Subsystem: Glycolysis/gluconeogenesis